Heme synthesis in Helicobacter pylori Hp P 15
Subsystem of AGORA2 Helicobacter pylori Hp P 15, a genome-scale metabolic model of Helicobacter pylori Hp P 15, version 2.01. It holds 8 reactions and 8 genes.
Reactions are grouped by the subsystem they have in other AGORA2 strains.

- Fe2+ + Protoporphyrin -> 2 H+ + Protoheme in the cytoplasm. Ferrochelatase, Cytosol, encoded by AYS72_RS02290.
- L-Glutamate 1-semialdehyde <-> 5-Amino-4-oxopentanoate in the cytoplasm. glutamate-1-semialdehyde aminotransferase (EC 5.4.3.8), encoded by AYS72_RS03195.
- 2 5-Amino-4-oxopentanoate -> 2 H2O + H+ + Porphobilinogen in the cytoplasm. Porphobilinogen Synthase (EC 4.2.1.24), encoded by AYS72_RS01885.
- H2O + 4 Porphobilinogen -> Hydroxymethylbilane + 4 Ammonium in the cytoplasm. Hydroxymethylbilane Synthase (EC 2.5.1.61, 4.3.1.8), encoded by AYS72_RS02860.
- Hydroxymethylbilane -> H2O + Uroporphyrinogen III in the cytoplasm. Uroporphyrinogen-Iii Synthase (EC 4.2.1.75), encoded by AYS72_RS06810 or WP_001900479.1.
- 4 H+ + Uroporphyrinogen III -> 4 CO2 + Coproporphyrinogen III in the cytoplasm. Uroporphyrinogen Decarboxylase (Uroporphyrinogen Iii) (EC 4.1.1.37), encoded by AYS72_RS04435.
- Coproporphyrinogen III + 2 H+ + O2 -> 2 CO2 + 2 H2O + Protoporphyrinogen IX in the cytoplasm. Coproporphyrinogen Oxidase (O2 Required) (EC 1.3.3.3), encoded by AYS72_RS06820.
- UroporphyrinogenI + 4 H+ -> 4 CO2 + Coproporphyrinogen I in the cytoplasm. uroporphyrinogen decarboxylase (uroporphyrinogen I) (EC 4.1.1.37), encoded by AYS72_RS04435.

Genes: AYS72_RS06820, AYS72_RS02290, AYS72_RS03195, AYS72_RS02860, AYS72_RS01885, AYS72_RS06810, WP_001900479.1, AYS72_RS04435